One subsystem of AGORA 1.03 Bacillus atrophaeus ATCC 49822-1, a genome-scale metabolic model of Bacillus atrophaeus ATCC 49822-1: 205 reactions and 181 genes (part 2 of 2).

99. Transport of Glycylleucine by the Apical Pept1 Amino Acid Transporters
   Glycylleucine [extracellular space] + H+ [extracellular space] → Glycylleucine [cytosol] + H+ [cytosol]
   Genes: (g.3133.peg.1223 or g.3133.peg.2786 or g.3133.peg.2556) or (g.3133.peg.2226 or g.3133.peg.2645 or g.3133.peg.1268) or (g.3133.peg.2412 or g.3133.peg.2557 or g.3133.peg.2891 or g.3133.peg.1901) or (g.3133.peg.2490 or g.3133.peg.2926 or g.3133.peg.1431)

100. Glycyl-L-methionine transport via ABC system
   ATP [cytosol] + Glycyl-L-methionine [extracellular space] + H2O [cytosol] → ADP [cytosol] + Glycyl-L-methionine [cytosol] + H+ [cytosol] + phosphate [cytosol]
   Genes: (g.3133.peg.2786 or g.3133.peg.2556 or g.3133.peg.1223) or (g.3133.peg.1268 or g.3133.peg.2645 or g.3133.peg.2226) or (g.3133.peg.2412 or g.3133.peg.2557 or g.3133.peg.1901 or g.3133.peg.2891) or (g.3133.peg.1431 or g.3133.peg.2926 or g.3133.peg.2490)

101. Glycyl-L-phenylalanine transport via ABC system
   ATP [cytosol] + Glycylphenylalanine [extracellular space] + H2O [cytosol] → ADP [cytosol] + Glycylphenylalanine [cytosol] + H+ [cytosol] + phosphate [cytosol]
   Genes: (g.3133.peg.2786 or g.3133.peg.2556 or g.3133.peg.1223) or (g.3133.peg.1268 or g.3133.peg.2645 or g.3133.peg.2226) or (g.3133.peg.2557 or g.3133.peg.2412 or g.3133.peg.2891 or g.3133.peg.1901) or (g.3133.peg.2490 or g.3133.peg.2926 or g.3133.peg.1431)

102. Glycyl-L-proline transport via ABC system
   ATP [cytosol] + Glycylproline [extracellular space] + H2O [cytosol] → ADP [cytosol] + Glycylproline [cytosol] + H+ [cytosol] + phosphate [cytosol]
   Genes: (g.3133.peg.2556 or g.3133.peg.2786 or g.3133.peg.1223) or (g.3133.peg.1268 or g.3133.peg.2645 or g.3133.peg.2226) or (g.3133.peg.1901 or g.3133.peg.2891 or g.3133.peg.2412 or g.3133.peg.2557) or (g.3133.peg.2490 or g.3133.peg.2926 or g.3133.peg.1431)

103. Glycyl-L-tyrosine transport via ABC system
   ATP [cytosol] + Glycyl-L-tyrosine [extracellular space] + H2O [cytosol] → ADP [cytosol] + Glycyl-L-tyrosine [cytosol] + H+ [cytosol] + phosphate [cytosol]
   Genes: (g.3133.peg.2786 or g.3133.peg.2556 or g.3133.peg.1223) or (g.3133.peg.2226 or g.3133.peg.2645 or g.3133.peg.1268) or (g.3133.peg.2412 or g.3133.peg.2557 or g.3133.peg.2891 or g.3133.peg.1901) or (g.3133.peg.1431 or g.3133.peg.2926 or g.3133.peg.2490)

104. Glycine Reversible Transport via Proton Symport
   Glycine [extracellular space] + H+ [extracellular space] ⇌ Glycine [cytosol] + H+ [cytosol]
   Genes: g.3133.peg.3684 or g.3133.peg.360

105. glycine reversible transport via sodium symport
   Glycine [extracellular space] + Sodium [extracellular space] ⇌ Glycine [cytosol] + Sodium [cytosol]
   Genes: g.3133.peg.3842

106. guanine transport in via proton symport
   Guanine [extracellular space] + H+ [extracellular space] → Guanine [cytosol] + H+ [cytosol]

107. H2O Transport via Diffusion
   H2O [extracellular space] ⇌ H2O [cytosol]
   Genes: unknown gene

108. h2s transport (diffusion)
   Hydrogen sulfide [extracellular space] ⇌ Hydrogen sulfide [cytosol]

109. Heme transport via ABC system, EC 3.6.3.41
   ATP [cytosol] + H2O [cytosol] + Protoheme [extracellular space] → ADP [cytosol] + H+ [cytosol] + Protoheme [cytosol] + phosphate [cytosol]
   Genes: g.3133.peg.2449 and (g.3133.peg.2093 or g.3133.peg.2706) and (g.3133.peg.2321 or g.3133.peg.2474)

110. hexanesulfonate transport via ABC system
   ATP [cytosol] + H2O [cytosol] + hexanesulfonate [extracellular space] → ADP [cytosol] + H+ [cytosol] + hexanesulfonate [cytosol] + phosphate [cytosol]
   Genes: g.3133.peg.3676 and g.3133.peg.3296 and g.3133.peg.3814

111. Mercury (Hg+2) ABC transporter
   ATP [cytosol] + H2O [cytosol] + Hg2+ [cytosol] → ADP [cytosol] + H+ [cytosol] + Hg2+ [extracellular space] + phosphate [cytosol]
   Genes: g.3133.peg.2006 or g.3133.peg.2167 or g.3133.peg.1557

112. L-histidine reversible transport via proton symport
   H+ [extracellular space] + L-histidine [extracellular space] ⇌ H+ [cytosol] + L-histidine [cytosol]

113. Hypoxanthine transport irreversible
   Hypoxanthine [extracellular space] → Hypoxanthine [cytosol]
   Genes: g.3133.peg.3946

114. L-isoleucine reversible transport via proton symport
   H+ [extracellular space] + L-isoleucine [extracellular space] ⇌ H+ [cytosol] + L-isoleucine [cytosol]
   Genes: g.3133.peg.3135

115. Transport of Inositol via Proton Symport
   H+ [extracellular space] + myo-inositol [extracellular space] ⇌ H+ [cytosol] + myo-inositol [cytosol]
   Genes: (g.3133.peg.2662 or g.3133.peg.4247 or g.3133.peg.376) or g.3133.peg.403

116. Inosine Transport in via Proton Symport, Reversible
   H+ [extracellular space] + Inosine [extracellular space] ⇌ H+ [cytosol] + Inosine [cytosol]
   Genes: g.3133.peg.1590 or g.3133.peg.724 or g.3133.peg.892

117. isethionate transport via ABC system
   ATP [cytosol] + H2O [cytosol] + Isethionic acid [extracellular space] → ADP [cytosol] + H+ [cytosol] + Isethionic acid [cytosol] + phosphate [cytosol]
   Genes: g.3133.peg.3814 and g.3133.peg.3296 and g.3133.peg.3676

118. lactose transport via ABC system (import)
   ATP [cytosol] + H2O [cytosol] + Lactose [extracellular space] → ADP [cytosol] + H+ [cytosol] + Lactose [cytosol] + phosphate [cytosol]
   Genes: g.3133.peg.2042 and g.3133.peg.2570 and g.3133.peg.2159

119. L-cysteate transport via ABC system
   L-cysteate(1-) [extracellular space] + ATP [cytosol] + H2O [cytosol] → L-cysteate(1-) [cytosol] + ADP [cytosol] + H+ [cytosol] + phosphate [cytosol]
   Genes: g.3133.peg.3814 and g.3133.peg.3676 and g.3133.peg.3296

120. L-leucine reversible transport via proton symport
   H+ [extracellular space] + L-leucine [extracellular space] ⇌ H+ [cytosol] + L-leucine [cytosol]
   Genes: g.3133.peg.3135

121. maltohexaose transport via ABC system
   ATP [cytosol] + H2O [cytosol] + Maltohexaose [extracellular space] → ADP [cytosol] + H+ [cytosol] + Maltohexaose [cytosol] + phosphate [cytosol]
   Genes: g.3133.peg.2190

122. Maltotriose transport via ABC system, EC 3.6.3
   ATP [cytosol] + H2O [cytosol] + maltotriose [extracellular space] → ADP [cytosol] + H+ [cytosol] + maltotriose [cytosol] + phosphate [cytosol]
   Genes: g.3133.peg.2190 and unknown genes

123. maltose transport via ABC system, EC 3.6.3.19
   ATP [cytosol] + H2O [cytosol] + Maltose [extracellular space] → ADP [cytosol] + H+ [cytosol] + Maltose [cytosol] + phosphate [cytosol]
   Genes: g.3133.peg.2190 or (g.3133.peg.949 or g.3133.peg.798) or (g.3133.peg.2042 and g.3133.peg.2570 and g.3133.peg.2159)

124. maltose transport via PEP:Pyr PTS
   Maltose [extracellular space] + Phosphoenolpyruvate [cytosol] → Maltose 6-phosphate [cytosol] + pyruvate [cytosol]
   Genes: g.3133.peg.3164 and g.3133.peg.1555 and g.3133.peg.1678 and g.3133.peg.3164

125. D-mannose transport via PEP:Pyr PTS
   D-Mannose [extracellular space] + Phosphoenolpyruvate [cytosol] → D-Mannose 6-phosphate [cytosol] + pyruvate [cytosol]
   Genes: g.3133.peg.2630 and g.3133.peg.1555 and g.3133.peg.2630 and g.3133.peg.1678 and g.3133.peg.2630

126. D-mannose transport in via proton symport reversible
   H+ [extracellular space] + D-Mannose [extracellular space] ⇌ H+ [cytosol] + D-Mannose [cytosol]
   Genes: g.3133.peg.2919

127. L-methionyl-L-alanine transport via ABC system
   ATP [cytosol] + H2O [cytosol] + L-methionyl-L-alanine [extracellular space] → ADP [cytosol] + H+ [cytosol] + L-methionyl-L-alanine [cytosol] + phosphate [cytosol]
   Genes: (g.3133.peg.2556 or g.3133.peg.2786 or g.3133.peg.1223) or (g.3133.peg.2226 or g.3133.peg.2645 or g.3133.peg.1268) or (g.3133.peg.2557 or g.3133.peg.2412 or g.3133.peg.1901 or g.3133.peg.2891) or (g.3133.peg.1431 or g.3133.peg.2926 or g.3133.peg.2490)

128. D-methionine transport via ABC system
   ATP [cytosol] + H2O [cytosol] + D-Methionine [extracellular space] → ADP [cytosol] + H+ [cytosol] + D-Methionine [cytosol] + phosphate [cytosol]
   Genes: (g.3133.peg.3911 or g.3133.peg.588) and g.3133.peg.900 and unknown gene

129. L-methionine S-oxide transport via ABC system
   ATP [cytosol] + H2O [cytosol] + L-Methionine Sulfoxide [extracellular space] → ADP [cytosol] + H+ [cytosol] + L-Methionine Sulfoxide [cytosol] + phosphate [cytosol]
   Genes: (g.3133.peg.588 or g.3133.peg.3911) and g.3133.peg.900 and unknown gene

130. L-methionine-S-oxide reductase, reversible
   L-Methionine Sulfoxide + Reduced thioredoxin ⇌ H2O + L-methionine + Oxidized thioredoxin  (cytosol)
   Genes: g.3133.peg.1064

131. L-methionine reversible transport via proton symport
   H+ [extracellular space] + L-methionine [extracellular space] ⇌ H+ [cytosol] + L-methionine [cytosol]

132. L-methionine R-oxide transport via ABC system
   ATP [cytosol] + H2O [cytosol] + L-methionine-R-sulfoxide [extracellular space] → ADP [cytosol] + H+ [cytosol] + L-methionine-R-sulfoxide [cytosol] + phosphate [cytosol]
   Genes: g.3133.peg.900 and (g.3133.peg.3911 or g.3133.peg.588) and unknown gene

133. L-methionine transport via ABC system
   ATP [cytosol] + H2O [cytosol] + L-methionine [extracellular space] → ADP [cytosol] + H+ [cytosol] + L-methionine [cytosol] + phosphate [cytosol]
   Genes: unknown gene and (g.3133.peg.588 or g.3133.peg.3911) and g.3133.peg.900

134. mannitol transport via PEP:Pyr PTS
   D-Mannitol [extracellular space] + Phosphoenolpyruvate [cytosol] → D-Mannitol 1-phosphate [cytosol] + pyruvate [cytosol]
   Genes: g.3133.peg.2287 and g.3133.peg.2287 and g.3133.peg.1555 and g.3133.peg.2721 and g.3133.peg.1678

135. manganese transport via ABC system, EC 3.6.3.35
   ATP [cytosol] + H2O [cytosol] + Mn2+ [extracellular space] → ADP [cytosol] + H+ [cytosol] + Mn2+ [cytosol] + phosphate [cytosol]
   Genes: g.3133.peg.2250 and g.3133.peg.2075 and g.3133.peg.2295 and g.3133.peg.2434

136. manganese transport in via proton symport
   H+ [extracellular space] + Mn2+ [extracellular space] → H+ [cytosol] + Mn2+ [cytosol]
   Genes: g.3133.peg.2384

137. molybdate transport via ABC system, EC 3.6.3.29
   ATP [cytosol] + H2O [cytosol] + Molybdate [extracellular space] → ADP [cytosol] + H+ [cytosol] + Molybdate [cytosol] + phosphate [cytosol]
   Genes: g.3133.peg.4176

138. MOPS transport via ABC system
   ATP [cytosol] + H2O [cytosol] + 3-(n-Morpholino)Propanesulfonic Acid [extracellular space] → ADP [cytosol] + H+ [cytosol] + 3-(n-Morpholino)Propanesulfonic Acid [cytosol] + phosphate [cytosol]
   Genes: g.3133.peg.3814 and g.3133.peg.3676 and g.3133.peg.3296

139. methanesulfonate transport via ABC system (periplasm)
   ATP [cytosol] + H2O [cytosol] + methanesulfonate [extracellular space] → ADP [cytosol] + H+ [cytosol] + methanesulfonate [cytosol] + phosphate [cytosol]
   Genes: g.3133.peg.3814 and g.3133.peg.3296 and g.3133.peg.3676

140. Nicotinic acid transport by proton symport reversible
   H+ [cytosol] + Nicotinate [cytosol] ⇌ H+ [extracellular space] + Nicotinate [extracellular space]

141. sodium transport out via proton antiport
   H+ [extracellular space] + Sodium [cytosol] → H+ [cytosol] + Sodium [extracellular space]
   Genes: (g.3133.peg.2401 and unknown genes and g.3133.peg.2038 and unknown genes or (g.3133.peg.2009 or g.3133.peg.2957 or g.3133.peg.3401) or ((g.3133.peg.3401 or g.3133.peg.2009 or g.3133.peg.2957) and g.3133.peg.3840)

142. Transport of Ammonium ion
   Ammonium [extracellular space] ⇌ Ammonium [cytosol]
   Genes: g.3133.peg.4169

143. nitrite transport in via proton symport, reversible
   H+ [extracellular space] + Nitrite [extracellular space] ⇌ H+ [cytosol] + Nitrite [cytosol]
   Genes: 743710.3.peg.953

144. nitrate transport in via proton symport
   H+ [extracellular space] + Nitrate [extracellular space] → H+ [cytosol] + Nitrate [cytosol]
   Genes: g.3133.peg.2830 or g.3133.peg.4195

145. O2 Transport (Diffusion)
   O2 [extracellular space] ⇌ O2 [cytosol]
   Genes: unknown gene

146. Octadecanoate transport via proton symport
   H+ [extracellular space] + octadecanoate (n-C18:0) [extracellular space] → H+ [cytosol] + octadecanoate (n-C18:0) [cytosol]
   Genes: unknown gene

147. Lead (Pb+2) ABC transporter
   ATP [cytosol] + H2O [cytosol] + Lead [cytosol] → ADP [cytosol] + H+ [cytosol] + Lead [extracellular space] + phosphate [cytosol]
   Genes: g.3133.peg.2167 or g.3133.peg.2006 or g.3133.peg.1557

148. L-phenylalanine reversible transport via proton symport
   H+ [extracellular space] + L-phenylalanine [extracellular space] ⇌ H+ [cytosol] + L-phenylalanine [cytosol]

149. pimelate transport via diffusion, reversible
   Pimelate [extracellular space] ⇌ Pimelate [cytosol]
   Genes: 743710.3.peg.3743

150. phosphate transport via ABC system, EC 3.6.3.27
   ATP [cytosol] + H2O [cytosol] + phosphate [extracellular space] → ADP [cytosol] + H+ [cytosol] + 2 phosphate [cytosol]
   Genes: g.3133.peg.41 and (g.3133.peg.278 or g.3133.peg.516) and g.3133.peg.406 and g.3133.peg.866

151. Transport of Orthophosphate
   H+ [extracellular space] + phosphate [extracellular space] ⇌ H+ [cytosol] + phosphate [cytosol]
   Genes: g.3133.peg.1425

152. PIt7ir
   3 Sodium [extracellular space] + phosphate [extracellular space] → 3 Sodium [cytosol] + phosphate [cytosol]
   Genes: g.3133.peg.625

153. Diphosphate export via proton symport
   H+ [cytosol] + Diphosphate [cytosol] → H+ [extracellular space] + Diphosphate [extracellular space]
   Genes: g.3133.peg.1425

154. L-Proline Reversible Transport via Proton Symport
   H+ [extracellular space] + L-proline [extracellular space] ⇌ H+ [cytosol] + L-proline [cytosol]

155. Na+/Proline-L Symporter
   Sodium [extracellular space] + L-proline [extracellular space] → Sodium [cytosol] + L-proline [cytosol]
   Genes: g.3133.peg.2363 or g.3133.peg.2687

156. Pyridoxamine transport via ECF transporter
   ATP [cytosol] + H2O [cytosol] + Pyridoxamine [extracellular space] → ADP [cytosol] + H+ [cytosol] + phosphate [cytosol] + Pyridoxamine [cytosol]

157. Pyridoxine transport via ECF transporter
   ATP [cytosol] + H2O [cytosol] + Pyridoxine [extracellular space] → ADP [cytosol] + H+ [cytosol] + phosphate [cytosol] + Pyridoxine [cytosol]

158. Pyridoxal transport via ECF transporter
   ATP [cytosol] + H2O [cytosol] + Pyridoxal [extracellular space] → ADP [cytosol] + H+ [cytosol] + phosphate [cytosol] + Pyridoxal [cytosol]

159. riboflavin transport in via proton symport reversible
   H+ [extracellular space] + Riboflavin [extracellular space] ⇌ H+ [cytosol] + Riboflavin [cytosol]
   Genes: g.3133.peg.1837

160. salicin transport via PEP:Pyr PTS
   Phosphoenolpyruvate [cytosol] + Salicin [extracellular space] → pyruvate [cytosol] + Salicin 6-phosphate [cytosol]
   Genes: g.3133.peg.1555 and g.3133.peg.860 and g.3133.peg.1678 and g.3133.peg.860 and g.3133.peg.860

161. L-sorbitol transport via passive diffusion
   L-Sorbitol (iMM904) [extracellular space] ⇌ L-Sorbitol (iMM904) [cytosol]
   Genes: g.3133.peg.2518

162. D sorbitol transport via PEPPyr PTS
   Phosphoenolpyruvate [cytosol] + D-glucitol [extracellular space] → pyruvate [cytosol] + D-Sorbitol 6-phosphate [cytosol]
   Genes: g.3133.peg.1555 and g.3133.peg.1678 and unknown genes

163. D sorbitol transport in via proton symport
   H+ [extracellular space] + D-glucitol [extracellular space] ⇌ H+ [cytosol] + D-glucitol [cytosol]
   Genes: g.3133.peg.2518

164. L-serine reversible transport via proton symport
   H+ [extracellular space] + L-serine [extracellular space] ⇌ H+ [cytosol] + L-serine [cytosol]
   Genes: g.3133.peg.3684 or g.3133.peg.360

165. sulfate transport in via proton symport
   H+ [extracellular space] + sulfate [extracellular space] ⇌ H+ [cytosol] + sulfate [cytosol]
   Genes: g.3133.peg.1326 or (g.3133.peg.3773 or g.3133.peg.2482)

166. succinate transport via proton symport
   H+ [extracellular space] + Succinate [extracellular space] ⇌ H+ [cytosol] + Succinate [cytosol]

167. sucrose transport via PEP:Pyr PTS
   Phosphoenolpyruvate [cytosol] + Sucrose [extracellular space] → pyruvate [cytosol] + Sucrose 6-phosphate [cytosol]
   Genes: g.3133.peg.1678 and (g.3133.peg.4103 or g.3133.peg.4193) and (g.3133.peg.4193 or g.3133.peg.4103) and g.3133.peg.1555

168. sulfoacetate transport via ABC system
   ATP [cytosol] + H2O [cytosol] + sulfoacetate [extracellular space] → ADP [cytosol] + H+ [cytosol] + phosphate [cytosol] + sulfoacetate [cytosol]
   Genes: g.3133.peg.3814 and g.3133.peg.3296 and g.3133.peg.3676

169. taurine transport via ABC system, EC 3.6.3.36
   ATP [cytosol] + H2O [cytosol] + Taurine [extracellular space] → ADP [cytosol] + H+ [cytosol] + phosphate [cytosol] + Taurine [cytosol]
   Genes: g.3133.peg.3814 and g.3133.peg.3296 and g.3133.peg.3676

170. Thymidine Transport in via Proton Symport Reversible
   H+ [extracellular space] + Thymidine [extracellular space] ⇌ H+ [cytosol] + Thymidine [cytosol]
   Genes: g.3133.peg.1590 or g.3133.peg.724 or g.3133.peg.892

171. thiamine transport via ABC system
   ATP [cytosol] + H2O [cytosol] + Thiamin [extracellular space] → ADP [cytosol] + H+ [cytosol] + phosphate [cytosol] + Thiamin [cytosol]
   Genes: g.3133.peg.1260 and g.3133.peg.1668 and unknown gene

172. Thiamine Transport in via Proton Antiport
   H+ [cytosol] + Thiamin [extracellular space] ⇌ H+ [extracellular space] + Thiamin [cytosol]
   Genes: g.3133.peg.392 or g.3133.peg.4060

173. L-threonine reversible transport via proton symport
   H+ [extracellular space] + L-threonine [extracellular space] ⇌ H+ [cytosol] + L-threonine [cytosol]

174. trehalose transport via PEP:Pyr PTS, EC 2.7.1.69
   Phosphoenolpyruvate [cytosol] + Trehalose [extracellular space] → pyruvate [cytosol] + alpha,alpha-Trehalose 6-phosphate [cytosol]
   Genes: g.3133.peg.3981 and g.3133.peg.1678 and g.3133.peg.1555 and g.3133.peg.3981

175. L-tryptophan reversible transport via proton symport
   H+ [extracellular space] + L-tryptophan [extracellular space] ⇌ H+ [cytosol] + L-tryptophan [cytosol]
   Genes: g.3133.peg.2758

176. L-tyrosine reversible transport via proton symport
   H+ [extracellular space] + L-tyrosine [extracellular space] ⇌ H+ [cytosol] + L-tyrosine [cytosol]

177. uracil transport in via proton symport
   H+ [extracellular space] + uracil [extracellular space] → H+ [cytosol] + uracil [cytosol]
   Genes: (g.3133.peg.392 or g.3133.peg.4060) or g.3133.peg.1189

178. Uridine Transport in via Proton Symport Reversible
   H+ [extracellular space] + Uridine [extracellular space] ⇌ H+ [cytosol] + Uridine [cytosol]
   Genes: g.3133.peg.892 or g.3133.peg.724 or g.3133.peg.1590

179. L-valine reversible transport via proton symport
   H+ [extracellular space] + L-valine [extracellular space] ⇌ H+ [cytosol] + L-valine [cytosol]
   Genes: g.3133.peg.3135

180. xanthine transport in via proton symport
   H+ [extracellular space] + Xanthine [extracellular space] → H+ [cytosol] + Xanthine [cytosol]
   Genes: g.3133.peg.1404

181. D-xylose transport via ABC system
   ATP [cytosol] + H2O [cytosol] + aldehydo-D-xylose [extracellular space] → ADP [cytosol] + H+ [cytosol] + phosphate [cytosol] + aldehydo-D-xylose [cytosol]

182. D-Xylose Reversible Transport
   aldehydo-D-xylose [extracellular space] ⇌ aldehydo-D-xylose [cytosol]
   Genes: g.3133.peg.3940

183. zinc transport via ABC system, EC 3.6.3.5
   ATP [cytosol] + H2O [cytosol] + Zinc [extracellular space] → ADP [cytosol] + H+ [cytosol] + phosphate [cytosol] + Zinc [cytosol]
   Genes: unknown gene and g.3133.peg.2688 and g.3133.peg.2367

184. Major Facilitator (Mfs) Tcdb:2.A.18.6.3
   L-glutamate(1-) [extracellular space] + Sodium [extracellular space] → L-glutamate(1-) [cytosol] + Sodium [cytosol]
   Genes: g.3133.peg.2201

185. Major Facilitator(MFS) TCDB:2.A.1.14.6
   Chloride [extracellular space] ⇌ Chloride [cytosol]
   Genes: unknown gene

186. Citrate-Mg2+:H+ symporter, irreversible
   Citrate [extracellular space] + H+ [extracellular space] + magnesium [extracellular space] → Citrate [cytosol] + H+ [cytosol] + magnesium [cytosol]
   Genes: g.3133.peg.3735

187. magnesium transport in/out via permease (no H+)
   magnesium [cytosol] ⇌ magnesium [extracellular space]
   Genes: g.3133.peg.1472 or g.3133.peg.3432

188. isocitrate transport in via Mg complex
   H+ [extracellular space] + Isocitrate [extracellular space] + magnesium [extracellular space] → H+ [cytosol] + Isocitrate [cytosol] + magnesium [cytosol]
   Genes: g.3133.peg.3735

189. magnesium transport via ABC system, EC 3.6.3.2
   ATP [cytosol] + H2O [cytosol] + magnesium [extracellular space] → ADP [cytosol] + H+ [cytosol] + magnesium [cytosol] + phosphate [cytosol]
   Genes: unknown gene

190. Copper transport via ABC system, EC 3.6.3.4
   ATP [cytosol] + Cu2+ [extracellular space] + H2O [cytosol] → ADP [cytosol] + Cu2+ [cytosol] + H+ [cytosol] + phosphate [cytosol]
   Genes: g.3133.peg.1557 or g.3133.peg.2167 or g.3133.peg.2006

191. Copper export via ATPase, EC 3.6.3, 3.6.3.4
   ATP [cytosol] + Cu2+ [cytosol] + H2O [cytosol] → ADP [cytosol] + Cu2+ [extracellular space] + H+ [cytosol] + phosphate [cytosol]
   Genes: g.3133.peg.2167 or g.3133.peg.2006 or g.3133.peg.1557

192. potassium transport via uniport reversible (facilitated diffusion)
   potassium [extracellular space] ⇌ potassium [cytosol]
   Genes: g.3133.peg.1943 or g.3133.peg.3043

193. potassium proton antiporter irreversible
   H+ [extracellular space] + potassium [cytosol] → H+ [cytosol] + potassium [extracellular space]
   Genes: g.3133.peg.454 or g.3133.peg.1030 or (g.3133.peg.1309 or g.3133.peg.316 or g.3133.peg.284)

194. L-lysine reversible transport via proton symport
   H+ [extracellular space] + L-lysinium(1+) [extracellular space] ⇌ H+ [cytosol] + L-lysinium(1+) [cytosol]
   Genes: g.3133.peg.23

195. L-lysine transport out via proton antiport (cytoplasm to extracellular)
   H+ [extracellular space] + L-lysinium(1+) [cytosol] → H+ [cytosol] + L-lysinium(1+) [extracellular space]
   Genes: g.3133.peg.2978

196. malate-H+/na1[c]-lactate antiporter
   2 H+ [extracellular space] + (S)-lactate [cytosol] + (S)-malate(2-) [extracellular space] + Sodium [cytosol] ⇌ 2 H+ [cytosol] + (S)-lactate [extracellular space] + (S)-malate(2-) [cytosol] + Sodium [extracellular space]
   Genes: g.3133.peg.2827 or g.3133.peg.148 or g.3133.peg.958

197. L-lactate reversible transport via proton symport irreversible
   H+ [extracellular space] + (S)-lactate [extracellular space] → H+ [cytosol] + (S)-lactate [cytosol]
   Genes: g.3133.peg.3087 or g.3133.peg.2102

198. Na+ lactate / malate H+ antiporter
   H+ [cytosol] + (R)-lactate [extracellular space] + (S)-malate(2-) [cytosol] + Sodium [extracellular space] ⇌ H+ [extracellular space] + (R)-lactate [cytosol] + (S)-malate(2-) [extracellular space] + Sodium [cytosol]
   Genes: g.3133.peg.958 or g.3133.peg.148 or g.3133.peg.2827

199. na1[c]/malate symporter
   (S)-malate(2-) [extracellular space] + Sodium [extracellular space] ⇌ (S)-malate(2-) [cytosol] + Sodium [cytosol]
   Genes: (g.3133.peg.148 or g.3133.peg.958 or g.3133.peg.2827) or g.3133.peg.2555

200. L malate transport in via proton symport
   H+ [extracellular space] + (S)-malate(2-) [extracellular space] → H+ [cytosol] + (S)-malate(2-) [cytosol]
   Genes: g.3133.peg.2872 or g.3133.peg.2555

201. propionate transporter, irreversible
   propionate [cytosol] → propionate [extracellular space]

202. propionate transport in via proton symport irreversible
   H+ [extracellular space] + propionate [extracellular space] → H+ [cytosol] + propionate [cytosol]

203. Propionate transport via proton symport reversible
   H+ [cytosol] + propionate [cytosol] ⇌ H+ [extracellular space] + propionate [extracellular space]

204. D-ribose transport out via ABC system
   ATP [cytosol] + H2O [cytosol] + D-ribose [cytosol] → ADP [cytosol] + H+ [cytosol] + phosphate [cytosol] + D-ribose [extracellular space]
   Genes: g.3133.peg.4276 and g.3133.peg.4170 and g.3133.peg.4024 and g.3133.peg.4057

205. D-ribose transport via ABC system, EC 3.6.3.17
   ATP [cytosol] + H2O [cytosol] + D-ribose [extracellular space] → ADP [cytosol] + H+ [cytosol] + phosphate [cytosol] + D-ribose [cytosol]
   Genes: g.3133.peg.4024 and g.3133.peg.4057 and g.3133.peg.4170 and g.3133.peg.4276

Subsystem: Transport, extracellular